One subsystem of smoment_iCW773 (sulheim/metabolite-release), a genome-scale metabolic model of Corynebacterium glutamicum ATCC 13032: 11 reactions and 11 genes.
The model file names no subsystems; reactions are grouped by the subsystem or pathway that their identifiers have in BiGG, VMH, KEGG or MetaCyc, so a group may be only a fragment of its pathway.

1. aspartokinase, EC 2.7.2.4
   L-Aspartate + ATP + 0.00184851 Pseudo-metabolite representing the preotein pool → 4-Phospho-L-aspartate + ADP  (cytosol)
   Genes: CGL_RS01330 [Cgl0251]

2. homoserine dehydrogenase (NADPH), EC 1.1.1.3
   L-Homoserine + NADP+ + 0.000393292 Pseudo-metabolite representing the preotein pool → L-Aspartate 4-semialdehyde + H+ + NADPH  (cytosol)
   Genes: CGL_RS05895 [Cgl1183]

3. aspartate-semialdehyde dehydrogenase, EC 1.2.1.11
   L-Aspartate 4-semialdehyde + NADP+ + Phosphate + 0.000117579 Pseudo-metabolite representing the preotein pool → 4-Phospho-L-aspartate + H+ + NADPH  (cytosol)
   Genes: CGL_RS01335 [Cgl0252]

4. dihydrodipicolinate synthase, EC 4.2.1.52
   L-Aspartate 4-semialdehyde + Pyruvate + 0.000163074 Pseudo-metabolite representing the preotein pool → 2,3-Dihydrodipicolinate + 2 H2O + H+  (cytosol)
   Genes: dapA [Cgl1971]

5. dihydrodipicolinate reductase (NADPH), EC 1.3.1.26
   2,3-Dihydrodipicolinate + H+ + NADPH → NADP+ + 2,3,4,5-Tetrahydrodipicolinate  (cytosol)
   Genes: dapB [Cgl1973]

6. diaminopimelate dehydrogenase, EC 1.4.1.16
   2 H+ + NADPH + Ammonium + 2,3,4,5-Tetrahydrodipicolinate + 1.01449e-06 Pseudo-metabolite representing the preotein pool → meso-2,6-Diaminoheptanedioate + NADP+  (cytosol)
   Genes: CGL_RS13060 [Cgl2617]

7. homoserine kinase, EC 2.7.1.39
   ATP + L-Homoserine + 0.00186392 Pseudo-metabolite representing the preotein pool → ADP + H+ + O-Phospho-L-homoserine  (cytosol)
   Genes: CGL_RS05895 [Cgl1183] and thrB [Cgl1184]

8. threonine synthase, EC 4.2.3.1
   H2O + O-Phospho-L-homoserine + 5.36189e-05 Pseudo-metabolite representing the preotein pool → Phosphate + L-Threonine  (cytosol)
   Genes: thrC [Cgl2220]

9. succinyl-diaminopimelate desuccinylase, EC 3.5.1.18
   H2O + N-Succinyl-LL-2,6-diaminoheptanedioate + 6.34366e-05 Pseudo-metabolite representing the preotein pool → LL-2,6-Diaminoheptanedioate + Succinate  (cytosol)
   Genes: dapE [Cgl1109]

10. diaminopimelate epimerase, EC 5.1.1.7
   LL-2,6-Diaminoheptanedioate + 0.0002263 Pseudo-metabolite representing the preotein pool → meso-2,6-Diaminoheptanedioate  (cytosol)
   Genes: dapF [Cgl1943]

11. succinyldiaminopimelate transaminase, EC 2.6.1.17
   2-Oxoglutarate + N-Succinyl-LL-2,6-diaminoheptanedioate + 0.000513 Pseudo-metabolite representing the preotein pool → L-Glutamate + N-Succinyl-2-L-amino-6-oxoheptanedioate  (cytosol)
   Genes: Cgl0814

Subsystem: Threonine and Lysine Metabolism